Rectum.out.p_ctg.gfa.seq.fa.len.circular.fa.143 (ParkinsonLab/ChickenGIT_modeling): 4-hydroxyacetophenone degradation
Organism: an organism or community that the file does not name
4 reactions and 1 gene.

- H2O + NAD + 4-Hydroxymuconic semialdehyde → 2 H+ + NADH + Maleylacetate in the cytosol. 4-Hydroxymuconic-semialdehyde:NAD+ oxidoreductase (EC 1.2.1.61), encoded by Rectum_out_p_ctg_gfa_seq_fa_len_circular_806225_804798. KEGG R05236; MetaNetX MNXR109412.
- H+ + NADH + Maleylacetate → NAD + 3-Oxoadipate in the cytosol. 3-oxoadipate:NAD+ oxidoreductase (EC 1.3.1.32), encoded by Rectum_out_p_ctg_gfa_seq_fa_len_circular_806225_804798. KEGG R02988; MetaNetX MNXR107871.
- H+ + NADPH + Maleylacetate → NADP + 3-Oxoadipate in the cytosol. 3-oxoadipate:NADP+ oxidoreductase (EC 1.3.1.32), encoded by Rectum_out_p_ctg_gfa_seq_fa_len_circular_806225_804798. KEGG R02989; MetaNetX MNXR107872.
- H+ + NADH + 5-Methylmaleylacetate → NAD + 2-Methyl-3-oxoadipate in the cytosol. maleylacetate reductase (EC 1.3.1.32), encoded by Rectum_out_p_ctg_gfa_seq_fa_len_circular_806225_804798.